One subsystem of Lactobacillus salivarius strain CCuG44481 (Tjmoutinho/Lactobacillus), a genome-scale metabolic model of Ligilactobacillus salivarius: 3 reactions and 2 genes.
The model file names no subsystems; reactions are grouped by the subsystem or pathway that their identifiers have in BiGG, VMH, KEGG or MetaCyc, so a group may be only a fragment of its pathway.

1. rxn03366, EC 1.2.1.-
   H2O + NADP + 5-(2'-Formylethyl)-4,6-dihydroxypicolinate <-> NADPH + 2 H+ + 5-(2'-Carboxyethyl)-4,6-dihydroxypicolinate  (cytosol)
   Genes: 1624__SBML_DOT@SBML_DOT__peg_._1910

2. rxn03365, EC 1.2.1.-
   H2O + NAD + 5-(2'-Formylethyl)-4,6-dihydroxypicolinate <-> NADH + 2 H+ + 5-(2'-Carboxyethyl)-4,6-dihydroxypicolinate  (cytosol)
   Genes: 1624__SBML_DOT@SBML_DOT__peg_._1910

3. Indole-3-acetamide amidohydrolase, EC 3.5.1.4
   H2O + Indole-3-acetamide -> NH3 + Indoleacetate  (cytosol)
   Genes: 1624__SBML_DOT@SBML_DOT__peg_._1683

Subsystem: Tryptophan metabolism